4-aminobutanoate degradation I in an organism or community that the file does not name
Subsystem of ecoli_k12_genome (kshitijtandon/fisabio-gapseq-workshop), a genome-scale metabolic model of an organism or community that the file does not name. It holds 3 reactions and 9 genes.

- 2-Oxoglutarate + beta-Alanine <=> L-Glutamate + 3-Oxopropanoate in the cytosol. beta-alanine:2-oxoglutarate aminotransferase (EC 2.6.1.19), encoded by NP_417148.1.
- 2-Oxoglutarate + GABA <=> L-Glutamate + 4-Oxobutanoate in the cytosol. 4-Aminobutanoate:2-oxoglutarate aminotransferase (EC 2.6.1.19), encoded by NP_417148.1.
- H2O + NAD + 4-Oxobutanoate => 2 H+ + NADH + Succinate in the cytosol. Succinate-semialdehyde:NAD+ oxidoreductase (EC 1.2.1.24), encoded by NP_414846.1 or NP_415816.1 or NP_415903.4 or NP_415933.1 or NP_415961.1 or NP_416042.2 or NP_417147.1 or NP_418045.4.

Genes: NP_414846.1, NP_415816.1, NP_415903.4, NP_415933.1, NP_415961.1, NP_416042.2, NP_417147.1, NP_418045.4, NP_417148.1